Diaphorobacter-nitroreducens (paromita98/RECONSTRUCTION-OF-GENOME-SCALE-METABOLIC-MODEL): PWY-8412
Organism: Diaphorobacter nitroreducens
26 reactions.

1. Phosphatidylcholine 2-acylhydrolase, EC 3.1.1.4
   H2O + Lecithin <-> H+ + Carboxylic acid + 2-Lysolecithin  (cytosol)

2. Plasmenylethanolamine 2-acylhydrolase, EC 3.1.1.4
   H2O + Plasmenylethanolamine <-> H+ + Carboxylic acid + 1-Alkenylglycerophosphoethanolamine  (cytosol)

3. Plasmanylcholine 2-acylhydrolase, EC 3.1.1.4
   H2O + 1-Radyl-2-acyl-sn-glycero-3-phosphocholine <-> H+ + Carboxylic acid + 1-Alkyl-sn-glycero-3-phosphocholine  (cytosol)

4. Plasmenylcholine 2-acylhydrolase, EC 3.1.1.4
   H2O + Plasmenylcholine <-> H+ + Carboxylic acid + 1-Alkenylglycerophosphocholine  (cytosol)

5. Plasmenylcholine 2-acylhydrolase, EC 3.1.1.4
   H2O + Plasmenylcholine <-> H+ + Alkanate + 1-Alkenylglycerophosphocholine  (cytosol)

6. Phospholipase A2 (phosphatidate, n-C12:0) (periplasm), EC 3.1.1.4
   H2O + 1,2-didodecanoyl-sn-glycerol 3-phosphate -> 2 H+ + ddca + 1-dodecanoyl-sn-glycerol 3-phosphate  (cytosol)

7. Phospholipase A2 (phosphatidate, n-C14:0) (periplasm), EC 3.1.1.4
   H2O + 1,2-ditetradecanoyl-sn-glycerol 3-phosphate -> 2 H+ + Myristic acid + 1-tetradecanoyl-sn-glycerol 3-phosphate  (cytosol)

8. Phospholipase A2 (phosphatidate, n-C14:1) (periplasm), EC 3.1.1.4
   H2O + 1,2-ditetradec-7-enoyl-sn-glycerol 3-phosphate -> H+ + 1-tetradec-7-enoyl-sn-glycerol 3-phosphate + tetradecenoate  (cytosol)

9. Phospholipase A2 (phosphatidate, n-C16:0) (periplasm), EC 3.1.1.4
   H2O + 1,2-dihexadecanoyl-sn-glycerol 3-phosphate -> H+ + Palmitate + 1-hexadecanoyl-sn-glycerol 3-phosphate  (cytosol)

10. Phospholipase A2 (phosphatidate, n-C16:1) (periplasm), EC 3.1.1.4
   H2O + 1,2-dihexadec-9-enoyl-sn-glycerol 3-phosphate -> H+ + 1-hexadec-9-enoyl-sn-glycerol 3-phosphate + hexadecenoate  (cytosol)

11. Phospholipase A2 (phosphatidate, n-C18:0) (periplasm), EC 3.1.1.4
   H2O + 1,2-dioctadecanoyl-sn-glycerol 3-phosphate -> 2 H+ + 1-octadecanoyl-sn-glycerol 3-phosphate + ocdca  (cytosol)

12. Phospholipase A2 (phosphatidate, n-C18:1) (periplasm), EC 3.1.1.4
   H2O + 1,2-dioctadec-11-enoyl-sn-glycerol 3-phosphate -> H+ + 1-octadec-11-enoyl-sn-glycerol 3-phosphate + octadecenoate  (cytosol)

13. Phospholipase A2 (phosphatidylethanolamine, n-C12:0) (periplasm), EC 3.1.1.4
   H2O + phosphatidylethanolamine didodecanoyl -> H+ + ddca + 1-Acyl-sn-glycero-3-phosphoethanolamine dodecanoyl  (cytosol)

14. Phospholipase A2 (phosphatidylethanolamine, n-C14:0) (periplasm), EC 3.1.1.4
   H2O + phosphatidylethanolamine ditetradecanoyl -> H+ + Myristic acid + 1-Acyl-sn-glycero-3-phosphoethanolamine tetradecanoyl  (cytosol)

15. Phospholipase A2 (phosphatidylethanolamine, n-C14:1) (periplasm), EC 3.1.1.4
   H2O + phosphatidylethanolamine ditetradec-7-enoyl -> H+ + tetradecenoate + 1-Acyl-sn-glycero-3-phosphoethanolamine tetradec-7-enoyl  (cytosol)

16. Phospholipase A2 (phosphatidylethanolamine, n-C16:0) (periplasm), EC 3.1.1.4
   H2O + phosphatidylethanolamine dihexadecanoyl -> H+ + Palmitate + 1-Acyl-sn-glycero-3-phosphoethanolamine hexadecanoyl  (cytosol)

17. Phospholipase A2 (phosphatidylethanolamine, n-C16:1) (periplasm), EC 3.1.1.4
   H2O + phosphatidylethanolamine dihexadec-9enoyl -> H+ + hexadecenoate + 1-Acyl-sn-glycero-3-phosphoethanolamine hexadec-9-enoyl  (cytosol)

18. Phospholipase A2 (phosphatidylethanolamine, n-C18:0) (periplasm), EC 3.1.1.4
   H2O + phosphatidylethanolamine dioctadecanoyl -> H+ + ocdca + 2-Acyl-sn-glycero-3-phosphoethanolamine (n-C18:0)  (cytosol)

19. Phospholipase A2 (phosphatidylethanolamine, n-C18:1) (periplasm), EC 3.1.1.4
   H2O + phosphatidylethanolamine dioctadec-11-enoyl -> H+ + octadecenoate + L-2-Lysophosphatidylethanolamine  (cytosol)

20. Phospholipase A2 (phosphatidylglycerol, n-C12:0) (periplasm), EC 3.1.1.4
   H2O + Phosphatidylglycerol didodecanoyl -> H+ + ddca + 1-Acyl-sn-glycero-3-phosphoglycerol dodecanoyl  (cytosol)

21. Phospholipase A2 (phosphatidylglycerol, n-C14:0) (periplasm), EC 3.1.1.4
   H2O + Phosphatidylglycerol ditetradecanoyl -> H+ + Myristic acid + 1-Acyl-sn-glycero-3-phosphoglycerol tetradecanoyl  (cytosol)

22. Phospholipase A2 (phosphatidylglycerol, n-C14:1) (periplasm), EC 3.1.1.4
   H2O + Phosphatidylglycerol ditetradec-7-enoyl -> H+ + tetradecenoate + 1-Acyl-sn-glycero-3-phosphoglycerol tetradec-7-enoyl  (cytosol)

23. Phospholipase A2 (phosphatidylglycerol, n-C16:0) (periplasm), EC 3.1.1.4
   H2O + Phosphatidylglycerol dihexadecanoyl -> H+ + Palmitate + 1-Acyl-sn-glycero-3-phosphoglycerol hexadecanoyl  (cytosol)

24. Phospholipase A2 (phosphatidylglycerol, n-C16:1) (periplasm), EC 3.1.1.4
   H2O + Phosphatidylglycerol dihexadec-9-enoyl -> H+ + hexadecenoate + 1-Acyl-sn-glycero-3-phosphoglycerol hexadec-9-enoyl  (cytosol)

25. Phospholipase A2 (phosphatidylglycerol, n-C18:0) (periplasm), EC 3.1.1.4
   H2O + Phosphatidylglycerol dioctadecanoyl -> H+ + ocdca + 1-Acyl-sn-glycero-3-phosphoglycerol octadecanoyl  (cytosol)

26. Phospholipase A2 (phosphatidylglycerol, n-C18:1) (periplasm), EC 3.1.1.4
   H2O + Phosphatidylglycerol dioctadec-11-enoyl -> H+ + octadecenoate + 1-Acyl-sn-glycero-3-phosphoglycerol octadec-11-enoyl  (cytosol)